cerevisiaeMod3accoa (notblank/Sacaromises-B-and-C): Alternate Carbon Metabolism
Organism: Saccharomyces cerevisiae S288C
39 reactions and 58 genes.
The model file names no subsystems; reactions are grouped by the subsystem or pathway that their identifiers have in BiGG, VMH, KEGG or MetaCyc, so a group may be only a fragment of its pathway.

reaction | equation | compartment | EC | gene rule | PMID
1 3 beta glucan synthase | UDPglucose => 1 3 beta D Glucan + H+ + UDP | cytosol | - | ((ELO2 and GSC2) and GAS2) or ((ELO2 and GSC2) and GAS3) or ((ELO2 and FKS3) and GAS3) or ((ELO2 and FKS1) and GAS4) or ((ELO2 and FKS3) and GAS4) or ((ELO2 and GSC2) and GAS5) or ((ELO2 and FKS1) and GAS5) or ((ELO2 and FKS3) and GAS5) or ((ELO2 and FKS1) and GAS2) or ((ELO2 and FKS3) and GAS2) or ((ELO2 and GSC2) and GAS4) or ((ELO2 and FKS1) and GAS3) or ((ELO2 and GSC2) and GAS1) or ((ELO2 and FKS1) and GAS1) or ((ELO2 and FKS3) and GAS1) | -
1 6 beta glucan synthase | UDPglucose => 1 6 beta D Glucan + H+ + UDP | cytosol | - | KRE6 or SKN1 | -
2 deoxyglucose 6 phosphatase | 2 Deoxy D glucose 6 phosphate + H2O => 2 Deoxy D glucose + Phosphate | cytosol | 3.1.3.68 | DOG1 or DOG2 | -
Acetaldehyde condensation | 2 Acetaldehyde => R Acetoin | cytosol | - | PDC1 or PDC6 or PDC5 | -
Adenosine hydrolase | Adenosine + H2O => Adenine + D-Ribose | cytosol | 3.2.2.1, 3.2.2.7, 3.2.2.8 | URH1 | -
Ribokinase | ATP + D-Ribose => ADP + H+ + Alpha-D-Ribose 5-phosphate | cytosol | 2.7.1.15 | RBK1 | -
Phosphopentomutase | Alpha-D-Ribose 1-phosphate <=> Alpha-D-Ribose 5-phosphate | cytosol | 5.4.2, 5.4.2.2, 5.4.2.7 | PGM1 or PGM2 | -
Aldehyde dehydrogenase (phenylacetaldehyde, NAD) | H2O + NAD+ + Phenylacetaldehyde => 2 H+ + NADH + Phenylacetic acid | cytosol | 1.2.1.39, 1.2.1.5 | ALD2 or ALD3 | -
Aldehyde dehydrogenase (acetaldehyde, NADP) | Acetaldehyde + H2O + NADP+ => Acetate + 2 H+ + NADPH | cytosol | 1.2.1.-, 1.2.1.4, 1.2.1.5 | ALD6 | -
Deoxyribokinase | ATP + Deoxyribose => 2-Deoxy-D-ribose 5-phosphate + ADP + H+ | cytosol | 2.7.1.15 | RBK1 | -
D lactate dehydrogenase  cytosolicmitochondrial | 2 Ferricytochrome c C42H52FeN8O6S2 [mitochondria] + D-Lactate [cytosol] => 2 Ferrocytochrome c C42H53FeN8O6S2 [mitochondria] + Pyruvate [cytosol] | several | - | (CYC1 and DLD1) or (CYC7 and DLD1) or (CYC1 and DLD3) or (CYC7 and DLD3) | -
Endopolygalacturonase  extracellular | H2O + Pectin => D-Galacturonate | extracellular space | - | PGU1 | -
Fructose-1-phosphate kinase | ATP + D-Fructose 1-phosphate => ADP + D-Fructose 1,6-bisphosphate + H+ | cytosol | 2.7.1.56 | - | -
Glucosamine-6-phosphate deaminase | D-Glucosamine 6-phosphate + H2O => D-Fructose 6-phosphate + Ammonium | cytosol | 3.5.99.6 | - | -
Mannose-6-phosphate isomerase | D-Mannose 6-phosphate <=> D-Fructose 6-phosphate | cytosol | 5.3.1.8 | PMI40 | -
A-galactosidase (melibiose) | H2O + Melibiose => D-Galactose + D-Glucose | cytosol | 3.2.1.22 | YBR184W | -
Galactokinase | ATP + D-Galactose => ADP + Alpha-D-Galactose 1-phosphate + H+ | cytosol | 2.7.1.6 | GAL1 | -
UDPglucose--hexose-1-phosphate uridylyltransferase | Alpha-D-Galactose 1-phosphate + UDPglucose <=> D-Glucose 1-phosphate + UDPgalactose | cytosol | 2.7.7.12 | GAL7 | -
Phosphoglucomutase | D-Glucose 1-phosphate <=> D-Glucose 6-phosphate | cytosol | 5.4.2.2, 5.4.2.5, 5.4.2.8 | PGM1 or PGM2 | -
Alpha,alpha-trehalose-phosphate synthase (UDP-forming) | D-Glucose 6-phosphate + UDPglucose => H+ + Alpha,alpha'-Trehalose 6-phosphate + UDP | cytosol | 2.4.1.15 | (TPS1 and TPS2 and TSL1) or (TPS1 and TPS2 and TPS3) | -
Trehalose-phosphatase | H2O + Alpha,alpha'-Trehalose 6-phosphate => Phosphate + Trehalose | cytosol | 3.1.3.12 | (TPS1 and TPS2 and TSL1) or (TPS1 and TPS2 and TPS3) | -
Alpha,alpha-trehalase | H2O + Trehalose => 2 D-Glucose | cytosol | 3.2.1.28 | NTH1 or NTH2 | -
UDPglucose 4-epimerase | UDPglucose <=> UDPgalactose | cytosol | 5.1.3.2 | GAL10 | -
Glucan 1 4 alpha glucosidase  vacuole | Glycogen + H2O => D-Glucose | vacuole | - | SGA1 | -
Glycogen synthase  UDPGlc | UDPglucose => Glycogen + H+ + UDP | cytosol | - | (GLG1 and GSY2) or (GLG1 and GSY1) or (GLG2 and GSY1) or (GLG2 and GSY2) | -
Glucan 1 4 alpha glucosidase | Glycogen + H2O => D-Glucose | cytosol | - | GDB1 | -
Glycogen  starch  synthase | H2O + UDPglucose => 1 4 alpha D Glucosyl n + H+ + UDP | cytosol | - | (GLG1 and GSY1) or (GLG2 and GSY1) or (GLG1 and GSY2) or (GLG2 and GSY2) | -
1 4 alpha glucan branching enzyme | 1 4 alpha D Glucosyl n => Glycogen + H2O | cytosol | - | GLC3 | -
Hexokinase (D-mannose:ATP) | ATP + D-Mannose => ADP + H+ + D-Mannose 6-phosphate | cytosol | 2.7.1.1, 2.7.1.7 | HXK1 or HXK2 | -
Phosphomannomutase | D-Mannose 1-phosphate <=> D-Mannose 6-phosphate | cytosol | 5.4.2.8 | SEC53 | -
Hexokinase (D-fructose:ATP) | ATP + D-Fructose => ADP + D-Fructose 6-phosphate + H+ | cytosol | 2.7.1.1, 2.7.1.4 | HXK1 or HXK2 | -
Lactaldehyde dehydrogenase | H2O + L-Lactaldehyde + NAD+ => 2 H+ + L-Lactate + NADH | cytosol | 1.2.1.22 | - | -
Phosphofructokinase | ATP + D-Tagatose 6-phosphate => ADP + H+ + D-Tagatose 1,6-biphosphate | cytosol | 2.7.1.11, 2.7.1.144, 2.7.1.56 | PFK1 and PFK2 | -
L sorbitol dehydrogenase  L sorbose producing | NAD+ + L Sorbitol => H+ + NADH + L Sorbose | cytosol | 1.1.1.14 | SOR1 | -
Taurine dioxygenase | 2-Oxoglutarate + O2 + Taurine => Aminoacetaldehyde + CO2 + H+ + Sulfite + Succinate | cytosol | 1.14.11.17 | JLP1 | -
Alpha alpha trehalase  vacuolar | H2O + Trehalose => 2 D-Glucose | vacuole | 3.2.1.28 | ATH1 | -
Xylulokinase | ATP + D-Xylulose => ADP + H+ + D-Xylulose 5-phosphate | cytosol | 2.7.1.17 | XKS1 | -
Glycerol-3-phosphatase | Glycerol 3-phosphate + H2O => Glycerol + Phosphate | cytosol | 3.1.3.2, 3.1.3.21 | GPP2 or GPP1 | -
Glycerol kinase | ATP + Glycerol => ADP + Glycerol 3-phosphate + H+ | cytosol | 2.7.1.30 | GUT1 | -